iJL208 with inactive CHTNDAe (jclachance/iJL208): Pyruvate Metabolism
Organism: an organism or community that the file does not name
3 reactions and 3 genes.

1. acetate kinase (ACKr), EC 2.7.2.1, 2.7.2.15
   Acetate + ATP <=> Acetyl phosphate + ADP  (cytosol)
   Genes: ackA [Mfl044]

2. phosphotransacetylase (PTAr), EC 2.3.1.8
   Acetyl-CoA + Phosphate <=> Acetyl phosphate + CoA  (cytosol)
   Genes: Mfl043

3. L-lactate dehydrogenase (LDH_L), EC 1.1.1.27
   L-Lactate + NAD+ <=> H+ + NADH + Pyruvate  (cytosol)
   Genes: ldh [Mfl596]